AGORA2 Bacillus cereus F: Tetrahydrobiopterin metabolism
Organism: Bacillus cereus F
5 reactions and 7 genes.

reaction | equation | compartment | EC | gene rule | PMID
GTPCI: GTP Cyclohydrolase I | GTP + H2O -> 7,8-dihydroneopterin 3-triphosphate(4-) + Formate + H+ | cytosol | 3.5.4.16 | MW1_RS07900 | -
PTHPS: 6-Pyruvoyltetrahydropterin Synthase | 7,8-dihydroneopterin 3-triphosphate(4-) -> 6-pyruvoyl-5,6,7,8-tetrahydropterin + triphosphate(5-) | cytosol | 4.2.3.12 | WP_016716949.1 | -
THBPT4ACAMDASE: Tetrahydrobiopterin-4A-Carbinolamine Dehydratase | 4a-hydroxytetrahydrobiopterin -> 6,7-dihydrobiopterin + H2O | cytosol | - | MW1_RS21575 or WP_000979541.1 | -
DHPR: 6, 7-Dihydropteridine Reductase | 6,7-dihydrobiopterin + H+ + NADH -> NAD+ + 5,6,7,8-tetrahydrobiopterin | cytosol | 1.5.1.34 | WP_016717596.1 or MW1_RS14705 or WP_029141183.1 | -
r0398: NADPH:6, 7-Dihydropteridine Oxidoreductase Ec:1.5.1.34 | 6,7-dihydrobiopterin + H+ + NADPH -> NADP+ + 5,6,7,8-tetrahydrobiopterin | cytosol | - | WP_016717596.1 or WP_029141183.1 or MW1_RS14705 | -